A KEGG organism pathway
Organism: Pseudomonas aeruginosa PAO1 (Prokaryotes > Bacteria > other Gammaproteobacteria > Pseudomonas)
Genes are placed on KEGG's reference pathway by orthology. The organism may not use every step.

Reaction sequence 1 (genes listed for only part of it)
Step 1: Acetyl-CoA <=> Acetoacetyl-CoA. 2 Acetyl-CoA <=> CoA + Acetoacetyl-CoA (R00238, EC 2.3.1.9). Catalysed by acetyl-CoA C-acetyltransferase: PA1736, atoB (PA2001), PA2553, PA3925, PA4785.
Step 2: Acetoacetyl-CoA + Acetyl-CoA => (S)-3-Hydroxy-3-methylglutaryl-CoA. Reaction R01978. No gene is listed for this step.
Step 3: (S)-3-Hydroxy-3-methylglutaryl-CoA => Acetoacetate + Acetyl-CoA. (S)-3-Hydroxy-3-methylglutaryl-CoA <=> Acetyl-CoA + Acetoacetate (R01360, EC 4.1.3.4). Catalysed by hydroxymethylglutaryl-CoA lyase: liuE (PA2011).
Step 4: Acetoacetate <=> (R)-3-Hydroxybutanoate. (R)-3-Hydroxybutanoate + NAD+ <=> Acetoacetate + NADH + H+ (R01361, EC 1.1.1.30). Catalysed by 3-hydroxybutyrate dehydrogenase: bdhA (PA2003).
Step 5: From the product of step 3: Acetoacetate => Acetone. Reaction R01366. No gene is listed for this step.

Further reactions
  4-Aminobutanoate <=> Succinate semialdehyde. 4-Aminobutanoate + 2-Oxoglutarate <=> Succinate semialdehyde + L-Glutamate (R01648, EC 2.6.1.19). Catalysed by 5-aminovalerate/4-aminobutyrate aminotransferase: PA0266.
  Succinate semialdehyde => Succinate. Succinate semialdehyde + NAD+ + H2O <=> Succinate + NADH + H+ (R00713, EC 1.2.1.16). Catalysed by succinate-semialdehyde dehydrogenase / glutarate-semialdehyde dehydrogenase: gabD (PA0265).
  Succinate semialdehyde => Succinate. Succinate semialdehyde + NADP+ + H2O <=> Succinate + NADPH + H+ (R00714, EC 1.2.1.16, 1.2.1.79). Catalysed by succinate-semialdehyde dehydrogenase / glutarate-semialdehyde dehydrogenase: gabD.
  Acetoacetate <=> Acetoacetyl-CoA. Succinyl-CoA + Acetoacetate <=> Succinate + Acetoacetyl-CoA (R00410, EC 2.8.3.5). Catalysed by 3-oxoacid CoA-transferase subunit A: dhcA (PA1999); 3-oxoacid CoA-transferase subunit B: dhcB (PA2000).
  Acetoacetate => Acetoacetyl-CoA. ATP + Acetoacetate + CoA <=> AMP + Diphosphate + Acetoacetyl-CoA (R01357, EC 6.2.1.16). Catalysed by acetoacetyl-CoA synthetase: PA1997.
  Succinate <=> Fumarate. Quinone + Succinate <=> Hydroquinone + Fumarate (R02164, EC 1.3.5.1). Catalysed by succinate dehydrogenase flavoprotein subunit: sdhA (PA1583); succinate dehydrogenase iron-sulfur subunit: sdhB (PA1584); succinate dehydrogenase cytochrome b subunit: sdhC (PA1581); succinate dehydrogenase membrane anchor subunit: sdhD (PA1582).
  Pyruvate => (S)-2-Acetolactate. (S)-2-Acetolactate + CO2 <=> 2 Pyruvate (R00226, EC 2.2.1.6). Catalysed by acetolactate synthase I/II/III large subunit: PA1417, PA2035, PA3506, PA4180, ilvI (PA4696); acetolactate synthase I/III small subunit: ilvH (PA4695).
  (R)-Acetoin <=> (R,R)-Butane-2,3-diol. (R,R)-Butane-2,3-diol + NAD+ <=> (R)-Acetoin + NADH + H+ (R02946, EC 1.1.1.4). Catalysed by (R,R)-butanediol dehydrogenase / meso-butanediol dehydrogenase / diacetyl reductase: PA4097, PA4153; meso-butanediol dehydrogenase / (S,S)-butanediol dehydrogenase / diacetyl reductase: PA4148; alcohol / (R,R)-butanediol / aldehyde dehydrogenase: PA2119.
  Diacetyl => (R)-Acetoin. (R)-Acetoin + NAD+ <=> Diacetyl + NADH + H+ (R02855, EC 1.1.1.303). Catalysed by (R,R)-butanediol dehydrogenase / meso-butanediol dehydrogenase / diacetyl reductase: PA4097, PA4153; meso-butanediol dehydrogenase / (S,S)-butanediol dehydrogenase / diacetyl reductase: PA4148.
  Diacetyl => (S)-Acetoin. Diacetyl + NADH + H+ <=> (S)-Acetoin + NAD+ (R09078, EC 1.1.1.304). Catalysed by meso-butanediol dehydrogenase / (S,S)-butanediol dehydrogenase / diacetyl reductase: PA4148.
  (S)-Acetoin <=> (S,S)-Butane-2,3-diol. (S,S)-Butane-2,3-diol + NAD+ <=> (S)-Acetoin + NADH + H+ (R03707, EC 1.1.1.76). Catalysed by meso-butanediol dehydrogenase / (S,S)-butanediol dehydrogenase / diacetyl reductase: PA4148.
  Butanoyl-CoA => Crotonoyl-CoA. Butanoyl-CoA + FAD <=> FADH2 + Crotonoyl-CoA (R01175, EC 1.3.8.1). Catalysed by butyryl-CoA dehydrogenase: PA2552.
  Crotonoyl-CoA => Butanoyl-CoA. Butanoyl-CoA + NAD+ <=> Crotonoyl-CoA + NADH + H+ (R01171, EC 1.3.1.44). Catalysed by enoyl-[acyl-carrier protein] reductase / trans-2-enoyl-CoA reductase (NAD+): PA2950.
  Crotonoyl-CoA <=> (S)-3-Hydroxybutanoyl-CoA. (S)-3-Hydroxybutanoyl-CoA <=> Crotonoyl-CoA + H2O (R03026, EC 4.2.1.17). Catalysed by enoyl-CoA hydratase: PA1629, PA3591; 3-hydroxyacyl-CoA dehydrogenase / enoyl-CoA hydratase / 3-hydroxybutyryl-CoA epimerase: PA1737; 3-hydroxyacyl-CoA dehydrogenase / enoyl-CoA hydratase / 3-hydroxybutyryl-CoA epimerase / enoyl-CoA isomerase: faoA (PA3014).
  (S)-3-Hydroxybutanoyl-CoA <=> Acetoacetyl-CoA. (S)-3-Hydroxybutanoyl-CoA + NAD+ <=> Acetoacetyl-CoA + NADH + H+ (R01975, EC 1.1.1.35). Catalysed by 3-hydroxyacyl-CoA dehydrogenase / enoyl-CoA hydratase / 3-hydroxybutyryl-CoA epimerase: PA1737; 3-hydroxyacyl-CoA dehydrogenase / enoyl-CoA hydratase / 3-hydroxybutyryl-CoA epimerase / enoyl-CoA isomerase: faoA.
  (S)-3-Hydroxybutanoyl-CoA <=> Acetoacetyl-CoA. (S)-3-Hydroxybutanoyl-CoA + NADP+ <=> Acetoacetyl-CoA + NADPH + H+ (R01976, EC 1.1.1.157). Catalysed by 3-hydroxybutyryl-CoA dehydrogenase: PA1628, PA3590.
  (S)-3-Hydroxybutanoyl-CoA <=> (R)-3-Hydroxybutanoyl-CoA (R03276, EC 5.1.2.3). Catalysed by 3-hydroxyacyl-CoA dehydrogenase / enoyl-CoA hydratase / 3-hydroxybutyryl-CoA epimerase: PA1737; 3-hydroxyacyl-CoA dehydrogenase / enoyl-CoA hydratase / 3-hydroxybutyryl-CoA epimerase / enoyl-CoA isomerase: faoA.
  (R)-3-Hydroxybutanoyl-CoA <=> Crotonoyl-CoA. (R)-3-Hydroxybutanoyl-CoA <=> Crotonoyl-CoA + H2O (R03027, EC 4.2.1.55). Catalysed by 3-hydroxybutyryl-CoA dehydratase: PA3302.
  (R)-3-Hydroxybutanoyl-CoA <=> Poly-beta-hydroxybutyrate. n (R)-3-Hydroxybutanoyl-CoA <=> Poly-beta-hydroxybutyrate + n CoA (R04254, EC 2.3.1.304). Catalysed by poly[(R)-3-hydroxyalkanoate] polymerase subunit PhaC: phaC1 (PA5056), phaC2 (PA5058).
  2-Hydroxyglutarate <=> 2-Hydroxyglutaryl-CoA. Acetyl-CoA + 2-Hydroxyglutarate <=> Acetate + 2-Hydroxyglutaryl-CoA (R04000, EC 2.8.3.12). Catalysed by glutaconate CoA-transferase, subunit A: PA0226; glutaconate CoA-transferase, subunit B: PA0227.
  Succinyl-CoA <=> Succinate. Succinyl-CoA + Acetate <=> Acetyl-CoA + Succinate (R10343, EC 2.8.3.18). Catalysed by succinyl-CoA:acetate CoA-transferase: PA5445.
  meso-2,3-Butanediol <=> (S)-Acetoin. meso-2,3-Butanediol + NAD+ <=> (S)-Acetoin + NADH + H+ (R10504, EC 1.1.1.-). Catalysed by (R,R)-butanediol dehydrogenase / meso-butanediol dehydrogenase / diacetyl reductase: PA4097, PA4153.
  meso-2,3-Butanediol <=> (R)-Acetoin. meso-2,3-Butanediol + NAD+ <=> (R)-Acetoin + NADH + H+ (R10505, EC 1.1.1.-). Catalysed by meso-butanediol dehydrogenase / (S,S)-butanediol dehydrogenase / diacetyl reductase: PA4148.

Compounds on the reference map, across all species
Pyruvate; Acetyl-CoA; L-Glutamate; 2-Oxoglutarate; Succinate; Succinyl-CoA; Fumarate; Methanol; Butanoyl-CoA; Acetoacetate; Acetone; Succinate semialdehyde; Butanoic acid; Acetoacetyl-CoA; 4-Aminobutanoate; (S)-3-Hydroxy-3-methylglutaryl-CoA; (R)-Malate; Diacetyl; (R)-Acetoin; Crotonoyl-CoA; 4-Hydroxybutanoic acid; (R)-3-Hydroxybutanoate; (S)-3-Hydroxybutanoyl-CoA; Maleic acid; Butanal; (S)-Acetoin; Propan-2-ol; Vinylacetyl-CoA; Glutaconyl-1-CoA; Butanoylphosphate; 2-Hydroxyglutarate; (R,R)-Butane-2,3-diol; (S,S)-Butane-2,3-diol; 2-Hydroxyglutaryl-CoA; (R)-3-Hydroxybutanoyl-CoA; (R)-3-((R)-3-Hydroxybutanoyloxy)butanoate; (S)-2-Acetolactate; 1-Butanol; Poly-beta-hydroxybutyrate; 3-Butynoate; 3-Butyn-1-al; 3-Butyn-1-ol; 4-Hydroxybutyryl-CoA; Methyl acetate; meso-2,3-Butanediol; Propane; Butane

The pathway described above: Butanoate metabolism - Pseudomonas aeruginosa PAO1
KEGG pathway pae00650
Class: Metabolism > Carbohydrate metabolism

Related pathways
  Glycolysis / Gluconeogenesis; Citrate cycle (TCA cycle); Alanine, aspartate and glutamate metabolism; Arginine and proline metabolism; Pyruvate metabolism; Vitamin B6 metabolism
